One subsystem of BT (cumbof/muODE), a genome-scale metabolic model of an organism or community that the file does not name: 7 reactions and 6 genes.

1. L-Cysteine hydrogen-sulfide-lyase (deaminating; pyruvate-forming), EC 4.4.1.1, 4.4.1.28
   H2O + L-Cysteine -> Pyruvate + H+ + NH3 + H2S  (cytosol)
   Genes: CP092641_1_2040 or CP092641_1_246 or CP092641_1_4132 or CP092641_1_4227 or CP092641_1_4664 or CP092641_1_4830

2. L-Cystine L-Cysteine-lyase (deaminating), EC 4.4.1.1, 4.4.1.28
   H2O + L-Cystine <-> Pyruvate + NH3 + Thiocysteine  (cytosol)
   Genes: CP092641_1_2040 or CP092641_1_246 or CP092641_1_4132 or CP092641_1_4227 or CP092641_1_4664 or CP092641_1_4830

3. Cystathionine L-homocysteine-lyase (deaminating), EC 4.4.1.13
   H2O + Cystathionine -> Pyruvate + NH3 + Homocysteine  (cytosol)
   Genes: CP092641_1_2040 or CP092641_1_246 or CP092641_1_4132 or CP092641_1_4664

4. Selenocystathionine L-homocysteine-lyase (deaminating), EC 4.4.1.13
   H2O + Selenocystathionine -> Pyruvate + NH3 + Selenohomocysteine  (cytosol)
   Genes: CP092641_1_2040 or CP092641_1_246 or CP092641_1_4132 or CP092641_1_4664

5. S-Alkyl-L-cysteine alkylthiol-lyase (deaminating), EC 4.4.1.13
   H+ + H2O + S-Alkyl-L-cysteine -> Pyruvate + NH3 + Alkyl thiol  (cytosol)
   Genes: CP092641_1_2040 or CP092641_1_246 or CP092641_1_4132 or CP092641_1_4664

6. RS-CH2-CH(NH3+)COO- thiol-lyase (deaminating), EC 4.4.1.13
   H+ + H2O + S-Aryl-L-cysteine -> Pyruvate + NH3 + RSH  (cytosol)
   Genes: CP092641_1_2040 or CP092641_1_246 or CP092641_1_4132 or CP092641_1_4664

7. L-cystathionine L-homocysteine-lyase (deaminating; pyruvate-forming), EC 4.4.1.13
   H2O + (2R)-2-azaniumyl-4-{[(2R)-2-azaniumyl-2-carboxylatoethyl]sulfanyl}butanoate -> Pyruvate + NH3 + Homocysteine  (cytosol)
   Genes: CP092641_1_2040 or CP092641_1_246 or CP092641_1_4132 or CP092641_1_4664

Genes: CP092641_1_2040, CP092641_1_246, CP092641_1_4132, CP092641_1_4227, CP092641_1_4664, CP092641_1_4830

Subsystem: S-(6-hydroxy-4-methylhexan-4-yl)-L-cysteinylglycine degradation